A KEGG organism pathway
Organism: Ornithinimicrobium pratense (Prokaryotes > Bacteria > Actinomycetota > Ornithinimicrobium)
Projected from a reference pathway through KEGG orthologs, so not all of it need apply to this organism.

[Reaction sequence 1 (genes listed for only part of it)]
1) Acetyl-CoA => Malonyl-CoA. ATP + Acetyl-CoA + HCO3- <=> ADP + Orthophosphate + Malonyl-CoA (R00742, EC 6.4.1.2). Catalysed by acetyl-CoA/propionyl-CoA/long-chain acyl-CoA carboxylase, biotin carboxylase, biotin carboxyl carrier protein: FY030_10630.
2) Malonyl-CoA => Malonyl-[acyl-carrier protein]. Malonyl-CoA + Acyl-carrier protein <=> CoA + Malonyl-[acyl-carrier protein] (R01626, EC 2.3.1.39). Catalysed by [acyl-carrier-protein] S-malonyltransferase: FY030_09145.
3) From the substrate of step 1: Acetyl-CoA => Acetyl-[acyl-carrier protein]. Reaction R01624. No gene is listed for this step.
4) Acetyl-[acyl-carrier protein] + Malonyl-[acyl-carrier protein] => Acetoacetyl-[acp]. Acetyl-[acyl-carrier protein] + Malonyl-[acyl-carrier protein] <=> Acetoacetyl-[acp] + CO2 + Acyl-carrier protein (R04355, EC 2.3.1.179). Catalysed by 3-oxoacyl-[acyl-carrier-protein] synthase II: fabF (FY030_09160).
- Alternative to steps 3-4: Acetyl-CoA + Malonyl-[acyl-carrier protein] => Acetoacetyl-[acp]. Acetyl-CoA + Malonyl-[acyl-carrier protein] <=> Acetoacetyl-[acp] + CoA + CO2 (R10707, EC 2.3.1.180). Catalysed by 3-oxoacyl-[acyl-carrier-protein] synthase III: FY030_09150.

[Further reactions]
- Acetoacetyl-[acp] => (3R)-3-Hydroxybutanoyl-[acyl-carrier protein]. (3R)-3-Hydroxybutanoyl-[acyl-carrier protein] + NADP+ <=> Acetoacetyl-[acp] + NADPH + H+ (R04533, EC 1.1.1.100). Catalysed by 3-oxoacyl-[acyl-carrier protein] reductase: FY030_00080, FY030_08325, FY030_08345, FY030_12125, FY030_15415.
- Butyryl-[acp] + Malonyl-[acyl-carrier protein] => 3-Oxohexanoyl-[acp]. Butyryl-[acp] + Malonyl-[acyl-carrier protein] <=> 3-Oxohexanoyl-[acp] + CO2 + Acyl-carrier protein (R04952, EC 2.3.1.179). Catalysed by 3-oxoacyl-[acyl-carrier-protein] synthase II: fabF.
- 3-Oxohexanoyl-[acp] => (3R)-3-Hydroxyhexanoyl-[acyl-carrier protein]. (3R)-3-Hydroxyhexanoyl-[acyl-carrier protein] + NADP+ <=> 3-Oxohexanoyl-[acp] + NADPH + H+ (R04953, EC 1.1.1.100). Catalysed by 3-oxoacyl-[acyl-carrier protein] reductase: FY030_00080, FY030_08325, FY030_08345, FY030_12125, FY030_15415.
- Hexanoyl-[acp] + Malonyl-[acyl-carrier protein] => 3-Oxooctanoyl-[acp]. Hexanoyl-[acp] + Malonyl-[acyl-carrier protein] <=> 3-Oxooctanoyl-[acp] + CO2 + Acyl-carrier protein (R04957, EC 2.3.1.179). Catalysed by 3-oxoacyl-[acyl-carrier-protein] synthase II: fabF.
- 3-Oxooctanoyl-[acp] => (3R)-3-Hydroxyoctanoyl-[acyl-carrier protein]. (3R)-3-Hydroxyoctanoyl-[acyl-carrier protein] + NADP+ <=> 3-Oxooctanoyl-[acp] + NADPH + H+ (R04536, EC 1.1.1.100). Catalysed by 3-oxoacyl-[acyl-carrier protein] reductase: FY030_00080, FY030_08325, FY030_08345, FY030_12125, FY030_15415.
- Octanoyl-[acp] + Malonyl-[acyl-carrier protein] => 3-Oxodecanoyl-[acp]. Octanoyl-[acp] + Malonyl-[acyl-carrier protein] <=> 3-Oxodecanoyl-[acp] + CO2 + Acyl-carrier protein (R04960, EC 2.3.1.179). Catalysed by 3-oxoacyl-[acyl-carrier-protein] synthase II: fabF.
- 3-Oxodecanoyl-[acp] => (3R)-3-Hydroxydecanoyl-[acyl-carrier protein]. (3R)-3-Hydroxydecanoyl-[acyl-carrier protein] + NADP+ <=> 3-Oxodecanoyl-[acp] + NADPH (R04534, EC 1.1.1.100). Catalysed by 3-oxoacyl-[acyl-carrier protein] reductase: FY030_00080, FY030_08325, FY030_08345, FY030_12125, FY030_15415.
- Decanoyl-[acp] + Malonyl-[acyl-carrier protein] => 3-Oxododecanoyl-[acp]. Decanoyl-[acp] + Malonyl-[acyl-carrier protein] <=> 3-Oxododecanoyl-[acp] + CO2 + Acyl-carrier protein (R04963, EC 2.3.1.179). Catalysed by 3-oxoacyl-[acyl-carrier-protein] synthase II: fabF.
- 3-Oxododecanoyl-[acp] => (3R)-3-Hydroxydodecanoyl-[acyl-carrier protein]. (3R)-3-Hydroxydodecanoyl-[acyl-carrier protein] + NADP+ <=> 3-Oxododecanoyl-[acp] + NADPH + H+ (R04964, EC 1.1.1.100). Catalysed by 3-oxoacyl-[acyl-carrier protein] reductase: FY030_00080, FY030_08325, FY030_08345, FY030_12125, FY030_15415.
- Dodecanoyl-[acyl-carrier protein] + Malonyl-[acyl-carrier protein] => 3-Oxotetradecanoyl-[acp]. Dodecanoyl-[acyl-carrier protein] + Malonyl-[acyl-carrier protein] <=> 3-Oxotetradecanoyl-[acp] + CO2 + Acyl-carrier protein (R04726, EC 2.3.1.179). Catalysed by 3-oxoacyl-[acyl-carrier-protein] synthase II: fabF.
- 3-Oxotetradecanoyl-[acp] => (3R)-3-Hydroxytetradecanoyl-[acyl-carrier protein]. (3R)-3-Hydroxytetradecanoyl-[acyl-carrier protein] + NADP+ <=> 3-Oxotetradecanoyl-[acp] + NADPH + H+ (R04566, EC 1.1.1.100). Catalysed by 3-oxoacyl-[acyl-carrier protein] reductase: FY030_00080, FY030_08325, FY030_08345, FY030_12125, FY030_15415.
- Tetradecanoyl-[acp] + Malonyl-[acyl-carrier protein] => 3-Oxohexadecanoyl-[acp]. Tetradecanoyl-[acp] + Malonyl-[acyl-carrier protein] <=> 3-Oxohexadecanoyl-[acp] + CO2 + Acyl-carrier protein (R04968, EC 2.3.1.179). Catalysed by 3-oxoacyl-[acyl-carrier-protein] synthase II: fabF.
- 3-Oxohexadecanoyl-[acp] => (3R)-3-Hydroxypalmitoyl-[acyl-carrier protein]. (3R)-3-Hydroxypalmitoyl-[acyl-carrier protein] + NADP+ <=> 3-Oxohexadecanoyl-[acp] + NADPH + H+ (R04543, EC 1.1.1.100). Catalysed by 3-oxoacyl-[acyl-carrier protein] reductase: FY030_00080, FY030_08325, FY030_08345, FY030_12125, FY030_15415.
- Palmitoyl-CoA => trans-Hexadec-2-enoyl-CoA. Palmitoyl-CoA + FAD <=> trans-Hexadec-2-enoyl-CoA + FADH2 (R01279, EC 1.3.3.6). Catalysed by acyl-CoA oxidase: FY030_12140.
- trans-Hexadec-2-enoyl-CoA <=> (S)-3-Hydroxyhexadecanoyl-CoA. (S)-3-Hydroxyhexadecanoyl-CoA <=> trans-Hexadec-2-enoyl-CoA + H2O (R04738, EC 4.2.1.17). Catalysed by enoyl-CoA hydratase: FY030_03155.
- Tetradecanoyl-CoA => trans-Tetradec-2-enoyl-CoA. Tetradecanoyl-CoA + FAD <=> trans-Tetradec-2-enoyl-CoA + FADH2 (R03990, EC 1.3.3.6). Catalysed by acyl-CoA oxidase: FY030_12140.
- trans-Tetradec-2-enoyl-CoA <=> (S)-3-Hydroxytetradecanoyl-CoA. (S)-3-Hydroxytetradecanoyl-CoA <=> trans-Tetradec-2-enoyl-CoA + H2O (R04740, EC 4.2.1.17). Catalysed by enoyl-CoA hydratase: FY030_03155.
- Lauroyl-CoA => 2-trans-Dodecenoyl-CoA. Lauroyl-CoA + FAD <=> 2-trans-Dodecenoyl-CoA + FADH2 (R03857, EC 1.3.3.6). Catalysed by acyl-CoA oxidase: FY030_12140.
- 2-trans-Dodecenoyl-CoA <=> (S)-3-Hydroxydodecanoyl-CoA. (S)-3-Hydroxydodecanoyl-CoA <=> 2-trans-Dodecenoyl-CoA + H2O (R04170, EC 4.2.1.17). Catalysed by enoyl-CoA hydratase: FY030_03155.
- Decanoyl-CoA => trans-Dec-2-enoyl-CoA. Decanoyl-CoA + FAD <=> trans-Dec-2-enoyl-CoA + FADH2 (R04754, EC 1.3.3.6). Catalysed by acyl-CoA oxidase: FY030_12140.
- trans-Dec-2-enoyl-CoA <=> (S)-Hydroxydecanoyl-CoA. (S)-Hydroxydecanoyl-CoA <=> trans-Dec-2-enoyl-CoA + H2O (R04744, EC 4.2.1.17). Catalysed by enoyl-CoA hydratase: FY030_03155.
- Octanoyl-CoA => trans-Oct-2-enoyl-CoA. Octanoyl-CoA + FAD <=> trans-Oct-2-enoyl-CoA + FADH2 (R03777, EC 1.3.3.6). Catalysed by acyl-CoA oxidase: FY030_12140.
- trans-Oct-2-enoyl-CoA <=> (S)-3-Hydroxyoctanoyl-CoA. (S)-3-Hydroxyoctanoyl-CoA <=> trans-Oct-2-enoyl-CoA + H2O (R04746, EC 4.2.1.17). Catalysed by enoyl-CoA hydratase: FY030_03155.
- Hexanoyl-CoA => trans-Hex-2-enoyl-CoA. Hexanoyl-CoA + FAD <=> trans-Hex-2-enoyl-CoA + FADH2 (R04751, EC 1.3.3.6). Catalysed by acyl-CoA oxidase: FY030_12140.
- trans-Hex-2-enoyl-CoA <=> (S)-Hydroxyhexanoyl-CoA. (S)-Hydroxyhexanoyl-CoA <=> trans-Hex-2-enoyl-CoA + H2O (R04749, EC 4.2.1.17). Catalysed by enoyl-CoA hydratase: FY030_03155.
- 3-Oxohexanoyl-CoA <=> Butanoyl-CoA + Acetyl-CoA. Acetyl-CoA + Butanoyl-CoA <=> CoA + 3-Oxohexanoyl-CoA (R01177, EC 2.3.1.9). Catalysed by acetyl-CoA C-acetyltransferase: FY030_02615, FY030_03100, FY030_12130.
- Butanoyl-CoA <=> Crotonoyl-CoA. Butanoyl-CoA + FAD <=> FADH2 + Crotonoyl-CoA (R01175, EC 1.3.3.6). Catalysed by acyl-CoA oxidase: FY030_12140.
- Crotonoyl-CoA <=> (S)-3-Hydroxybutanoyl-CoA. (S)-3-Hydroxybutanoyl-CoA <=> Crotonoyl-CoA + H2O (R03026, EC 4.2.1.17). Catalysed by enoyl-CoA hydratase: FY030_03155.
- Acetoacetyl-CoA <=> Acetyl-CoA. 2 Acetyl-CoA <=> CoA + Acetoacetyl-CoA (R00238, EC 2.3.1.9). Catalysed by acetyl-CoA C-acetyltransferase: FY030_02615, FY030_03100, FY030_12130.
- (6Z,9Z,12Z,15Z,18Z,21Z)-Tetracosahexaenoyl-CoA => (2E,6Z,9Z,12Z,15Z,18Z,21Z)-Tetracosaheptaenoyl-CoA. (6Z,9Z,12Z,15Z,18Z,21Z)-Tetracosahexaenoyl-CoA + Oxygen <=> (2E,6Z,9Z,12Z,15Z,18Z,21Z)-Tetracosaheptaenoyl-CoA + Hydrogen peroxide (R07934, EC 1.3.3.6). Catalysed by acyl-CoA oxidase: FY030_12140.
- (6Z,9Z,12Z,15Z,18Z)-Tetracosapentaenoyl-CoA => (2E,6Z,9Z,12Z,15Z,18Z)-Tetracosahexaenoyl-CoA. (6Z,9Z,12Z,15Z,18Z)-Tetracosapentaenoyl-CoA + Oxygen <=> (2E,6Z,9Z,12Z,15Z,18Z)-Tetracosahexaenoyl-CoA + Hydrogen peroxide (R07950, EC 1.3.3.6). Catalysed by acyl-CoA oxidase: FY030_12140.
- Hexadecanoic acid => Palmitoyl-CoA. ATP + Hexadecanoic acid + CoA <=> AMP + Palmitoyl-CoA + Diphosphate (R01280, EC 6.2.1.3). Catalysed by long-chain-fatty-acid---CoA ligase: FY030_05510, FY030_06940, FY030_13210.
- Hexadecanoyl-[acp] => 3-Oxostearoyl-[acp]. Hexadecanoyl-[acp] + Malonyl-[acyl-carrier protein] <=> 3-Oxostearoyl-[acp] + Acyl-carrier protein + CO2 (R07762, EC 2.3.1.179). Catalysed by 3-oxoacyl-[acyl-carrier-protein] synthase II: fabF.
- 3-Oxostearoyl-[acp] => (3R)-3-Hydroxyoctadecanoyl-[acyl-carrier protein]. 3-Oxostearoyl-[acp] + NADPH + H+ <=> (3R)-3-Hydroxyoctadecanoyl-[acyl-carrier protein] + NADP+ (R07763, EC 1.1.1.100). Catalysed by 3-oxoacyl-[acyl-carrier protein] reductase: FY030_00080, FY030_08325, FY030_08345, FY030_12125, FY030_15415.

The pathway described above: Fatty acid metabolism - Ornithinimicrobium pratense
KEGG pathway serw01212
Class: Pathway map

[Modules complete in this genome]
- beta-Oxidation, acyl-CoA synthesis (M00086)
